# Cardiolipin Biosynthesis CL(18:0/20:2(11Z,14Z)/20:3(11Z,14Z,17Z)/22:6(4Z,7Z,10Z,13Z,16Z,19Z)) (SMP0651013)

Organism: Rattus norvegicus
Category: Metabolite Pathway / Metabolic

## Summary
Cardiolipin (CL) is an important component of the inner mitochondrial membrane where it constitutes about 20% of the total lipid composition. It is essential for the optimal function of numerous enzymes that are involved in mitochondrial energy metabolism (Wikipedia). Cardiolipin biosynthesis occurs mainly in the mitochondria, but there also exists an alternative synthesis route for CDP-diacylglycerol that takes place in the endoplasmic reticulum. This second route may supplement this pathway. All membrane-localized enzymes are coloured dark green in the image. First, dihydroxyacetone phosphate (or glycerone phosphate) from glycolysis is used by the cytosolic enzyme glycerol-3-phosphate dehydrogenase [NAD(+)] to synthesize sn-glycerol 3-phosphate. Second, the mitochondrial outer membrane enzyme glycerol-3-phosphate acyltransferase esterifies an acyl-group to the sn-1 position of sn-glycerol 3-phosphate to form 1-acyl-sn-glycerol 3-phosphate (lysophosphatidic acid or LPA). Third, the enzyme 1-acyl-sn-glycerol-3-phosphate acyltransferase converts LPA into phosphatidic acid (PA or 1,2-diacyl-sn-glycerol 3-phosphate) by esterifying an acyl-group to the sn-2 position of the glycerol backbone. PA is then transferred to the inner mitochondrial membrane to continue cardiolipin synthesis. Fourth, magnesium-dependent phosphatidate cytidylyltransferase catalyzes the conversion of PA into CDP-diacylglycerol. Fifth, CDP-diacylglycerol--glycerol-3-phosphate 3-phosphatidyltransferase synthesizes phosphatidylglycerophosphate (PGP). Sixth, phosphatidylglycerophosphatase and protein-tyrosine phosphatase dephosphorylates PGP to form phosphatidylglycerol (PG). Last, cardiolipin synthase catalyzes the synthesis of cardiolipin by transferring a phosphatidyl group from a second CDP-diacylglycerol to PG. It requires a divalent metal cation cofactor.

## References
PMID 15057822, PMID 22673903, PMID 15489334, PMID 15632090